AGORA2 Streptococcus mutans NLML1: Reactions with no subsystem
Organism: Streptococcus mutans NLML1
12 reactions and 15 genes.

reaction | equation | compartment | EC | gene rule | PMID
ATP synthase (four protons for one ATP) | ADP [cytosol] + 4 H+ [extracellular space] + phosphate [cytosol] -> ATP [cytosol] + H2O [cytosol] + 3 H+ [cytosol] | several | 3.6.3.14 | SMU89_RS03460 and unknown genes and SMU89_RS03465 and unknown gene and SMU89_RS03455 and unknown gene and SMU89_RS03450 and (SMU89_RS03470 or I6L88_RS02085) | -
cytochrome oxidase bd (ubiquinol-8: 2 protons) | 2 H+ [cytosol] + 0.5 O2 [cytosol] + Ubiquinol-8 [cytosol] -> H2O [cytosol] + 2 H+ [extracellular space] + Ubiquinone-8 [cytosol] | several | 1.10.3.14 | unknown gene and SMU89_RS09090 and unknown genes and (SMU89_RS06875 or SMU89_RS09095) | -
Fe2 NAD oxidoreductase | 2 Fe2+ + H+ + NAD+ <-> 2 Fe3+ + NADH | cytosol | - | SMU89_RS07655 | -
bio1 | 0.0079397 10-Formyltetrahydrofolate + 0.0079397 2-Demethylmenaquinone 8 + 0.0079397 5-Methyltetrahydrofolate + 0.0079397 acyl carrier protein + 0.0018061 Peptidoglycan polymer (n subunits) + 0.0079397 Adenosylcobalamin + 0.0018061 Anteisoheptadecanoyllipoteichoic acid (n=24), linked, unsubstituted + 0.0018061 Anteisoheptadecanoyllipoteichoic acid (n=24), linked, N-acetyl-D-glucosamine + 0.0018061 Anteisoheptadecanoyllipoteichoic acid (n=24), linked, D-alanine substituted + 0.0018061 Anteisoheptadecanoyllipoteichoic acid (n=24), linked, glucose substituted + 0.26756 L-alanine + 0.0079397 S-Adenosyl-L-methionine + 0.1934 L-arginine + 0.14833 L-asparagine + 0.14833 L-aspartate + 41.2914 ATP + 0.0079397 calcium(2+) + 0.0079397 Chloride + 0.0085871 cardiolipin (tetraoctadecanoyl, n-C18:0) + 0.0085871 cardiolipin (14-methyl-hexadecanoyl, anteiso-C17) + 0.0085871 cardiolipin (15-methyl-hexadecanoyl, iso-C17) + 0.0079397 CoA + 0.0079397 Co2+ + 0.026124 CTP + 0.0079397 Cu2+ + 0.056954 L-cysteine + 0.01704 dATP + 0.009837 dCTP + 0.009837 dGTP + DNA replication + 0.01704 dTTP + 0.0079397 FAD + 0.0079397 Fe2+ + 0.0079397 Fe3+ + 0.261 L-glutamine + 0.261 L-glutamate + 0.40933 Glycine + 0.0018061 glycerol teichoic acid (n=45), linked, unsubstituted + 0.0018061 glycerol teichoic acid (n=45), linked, D-ala substituted + 0.0018061 glycerol teichoic acid (n=45), linked, glucose substituted + 0.0079397 Reduced glutathione + 0.042403 GTP + 41.257 H+ + 0.081948 L-histidine + 0.0018061 Isoheptadecanoyllipoteichoic acid (n=24), linked, unsubstituted + 0.0018061 Isoheptadecanoyllipoteichoic acid (n=24), linked, N-acetyl-D-glucosamine + 0.0018061 Isoheptadecanoyllipoteichoic acid (n=24), linked, D-alanine substituted + 0.0018061 Isoheptadecanoyllipoteichoic acid (n=24), linked, glucose substituted + 0.27043 L-isoleucine + 0.0079397 potassium + 0.34746 L-leucine + 0.3237 L-lysine + 0.1135 L-methionine + 0.0079397 magnesium + 0.0079397 Mn2+ + 0.0079397 Menaquinone 8 + 0.0079397 NAD+ + 0.0079397 NADP+ + 0.0085871 phosphatidylethanolamine (dioctadecanoyl, n-C18:0) + 0.0085871 Phosphatidylethanolamine (14-methyl-hexadecanoyl, anteiso-C17) + 0.0085871 Phosphatidylethanolamine (15-methyl-hexadecanoyl, iso-C17) + 0.0085871 Phosphatidylglycerol (dioctadecanoyl, n-C18:0) + 0.0085871 Phosphatidylglycerol (14-methyl-hexadecanoyl, anteiso-C17) + 0.0085871 Phosphatidylglycerol (15-methyl-hexadecanoyl, iso-C17) + 0.17619 L-phenylalanine + 0.0079397 Protoheme + 0.16103 L-proline + Protein biosynthesis + 0.0079397 Putrescine + 0.0079397 Pyridoxal 5-phosphate + 0.0079397 Ubiquinone-8 + 0.0079397 Riboflavin + RNA transcription + 0.21675 L-serine + 0.0079397 Siroheme + 0.0079397 sulfate + 0.0079397 Spermidine + 0.0018061 Stearoyllipoteichoic acid (n=24), linked, unsubstituted + 0.0018061 Stearoyllipoteichoic acid (n=24), linked, N-acetyl-D-glucosamine + 0.0018061 Stearoyllipoteichoic acid (n=24), linked, D-alanine substituted + 0.0018061 Stearoyllipoteichoic acid (n=24), linked, glucose substituted + 0.0018061 minor teichoic acid (acetylgalactosamine glucose phosphate, n=30) + 0.0079397 5,6,7,8-Tetrahydrofolate + 0.0079397 Thiamine diphosphate + 0.18684 L-threonine + 0.054496 L-tryptophan + 0.11104 L-tyrosine + 0.0018061 Undecaprenyl diphosphate + 0.028225 UTP + 0.30772 L-valine + 0.0079397 Zinc -> 0.0072242 Peptidoglycan polymer (n-1 subunits) + 41.257 ADP + 0.0079397 apoprotein + Produced biomass + 0.0079397 Cobinamide + 0.0079397 5,6-Dimethylbenzimidazole + 45.354 H2O + 41.2491 phosphate + 0.1849 Diphosphate | cytosol | - | - | -
flavin reductase (NAD) | H+ + NADH + Riboflavin -> NAD+ + Reduced riboflavin | cytosol | 1.5.1.36, 1.5.1.41 | SMU89_RS00930 | -
NADH dehydrogenase (menaquinone-8 & 0 protons) | H+ + Menaquinone 8 + NADH -> Menaquinol 8 + NAD+ | cytosol | 1.6.5.3 | I6L88_RS06350 or WP_032528026.1 | -
NADH dehydrogenase (ubiquinone-8 ) | H+ + NADH + Ubiquinone-8 -> NAD+ + Ubiquinol-8 | cytosol | 1.6.5.3 | I6L88_RS06350 or WP_032528026.1 | -
NADH dehydrogenase (ubiquinone-8 & 3.5 protons) | 4.5 H+ [cytosol] + NADH [cytosol] + Ubiquinone-8 [cytosol] -> 3.5 H+ [extracellular space] + NAD+ [cytosol] + Ubiquinol-8 [cytosol] | several | 1.6.5.3 | nox | -
NADH dehydrogenase (menaquinone-8 & 2 protons) | 3 H+ [cytosol] + Menaquinone 8 [cytosol] + NADH [cytosol] -> 2 H+ [extracellular space] + Menaquinol 8 [cytosol] + NAD+ [cytosol] | several | 1.6.5.3 | nox | -
NADH dehydrogenase (demethylmenaquinone-8 & 2.8 protons) | 2-Demethylmenaquinone 8 [cytosol] + 3.8 H+ [cytosol] + NADH [cytosol] -> 2-Demethylmenaquinol 8 [cytosol] + 2.8 H+ [extracellular space] + NAD+ [cytosol] | several | 1.6.5.3 | nox | -
NADH dehydrogenase (demethylmenaquinone-8 & 0 protons) | 2-Demethylmenaquinone 8 + H+ + NADH -> 2-Demethylmenaquinol 8 + NAD+ | cytosol | 1.6.5.3 | WP_032528026.1 or I6L88_RS06350 | -
sn-glycerol 3-phosphate:quinone oxidoreductase | Glycerol 3-phosphate + Chinone <-> Dihydroxyacetone phosphate + Hydroquinone | cytosol | - | WP_002275621.1 | -

Genes: SMU89_RS03460, SMU89_RS03465, SMU89_RS03455, SMU89_RS03450, SMU89_RS03470, I6L88_RS02085, SMU89_RS09090, SMU89_RS06875, SMU89_RS09095, SMU89_RS07655, SMU89_RS00930, I6L88_RS06350, WP_032528026.1, nox, WP_002275621.1